De Novo Triacylglycerol Biosynthesis TG(24:0/22:5(4Z,7Z,10Z,13Z,16Z)/20:4(5Z,8Z,11Z,14Z)) (SMP0154028)

Organism: Bos taurus
Category: Metabolite Pathway / Metabolic
Propagated by homology from SMP0020503

Reactions among these elements:
1. Dihydroxyacetone phosphate + NADH => Glycerol 3-phosphate + NAD; catalysed by Glycerol-3-phosphate dehydrogenase [NAD(+)], cytoplasmic (GPD1)
2. Tetracosanoyl-CoA   + Glycerol 3-phosphate => Coenzyme A + LysoPA(24:0/0:0); catalysed by Glycerol-3-phosphate acyltransferase (GNPAT)
3. LysoPA(24:0/0:0) + Osbondoyl-CoA => Coenzyme A + PA(24:0/22:5(4Z,7Z,10Z,13Z,16Z)); catalysed by 1-Acyl-sn-glycerol-3-phosphate acyltransferase
4. PA(24:0/22:5(4Z,7Z,10Z,13Z,16Z)) + Water => DG(24:0/22:5(4Z,7Z,10Z,13Z,16Z)/0:0) + Phosphate; catalysed by Phosphatidate phosphatase
5. DG(24:0/22:5(4Z,7Z,10Z,13Z,16Z)/0:0) + Arachidonyl-CoA => TG(24:0/22:5(4Z,7Z,10Z,13Z,16Z)/20:4(5Z,8Z,11Z,14Z)) + Coenzyme A; catalysed by Diacylglycerol O-acyltransferase

Proteins:
Glycerol-3-phosphate dehydrogenase [NAD(+)], cytoplasmic (GPD1, Q5EA88)

Metabolites:
Arachidonyl-CoA; Coenzyme A; DG(24:0/22:5(4Z,7Z,10Z,13Z,16Z)/0:0); Dihydroxyacetone phosphate; Glycerol 3-phosphate; Hydrogen Ion; LysoPA(24:0/0:0); NAD; NADH; Osbondoyl-CoA; PA(24:0/22:5(4Z,7Z,10Z,13Z,16Z)); Phosphate; Tetracosanoyl-CoA  ; TG(24:0/22:5(4Z,7Z,10Z,13Z,16Z)/20:4(5Z,8Z,11Z,14Z)); Water

Description:
A triglyceride (TG, triacylglycerol, TAG, or triacylglyceride) is an ester derived from glycerol and three fatty acids. Triglycerides are the main constituents of body fat in humans and other animals, as well as vegetable fat. They are also present in the blood to enable the bidirectional transference of adipose fat and blood glucose from the liver, and are a major component of human skin oils. (Wikipedia) De novo biosynthesis of triglycerides is also known as the phosphatidic acid pathway, and it is mainly associated with the liver and adipose tissue. All membrane-localized enzymes are coloured dark green in the image. First, dihydroxyacetone phosphate (or glycerone phosphate) from glycolysis is used by the cytosolic enzyme glycerol-3-phosphate dehydrogenase [NAD(+)] to synthesize sn-glycerol 3-phosphate. Second, the mitochondrial outer membrane enzyme glycerol-3-phosphate acyltransferase esterifies an acyl-group to the sn-1 position of sn-glycerol 3-phosphate to form 1-acyl-sn-glycerol 3-phosphate (lysophosphatidic acid or LPA). The next three steps are localized to the endoplasmic reticulum membrane. The enzyme 1-acyl-sn-glycerol-3-phosphate acyltransferase converts LPA into phosphatidic acid (1,2-diacyl-sn-glycerol 3-phosphate) by esterifying an acyl-group to the sn-2 position of the glycerol backbone. Next, magnesium-dependent phosphatidate phosphatase catalyzes the conversion of phosphatidic acid into diacylglycerol. Last, the enzyme diacylglycerol O-acyltransferase synthesizes triacylglycerol from diacylglycerol and a fatty acyl-CoA.

References:
PMID 16305752, PMID 16276094, PMID 11860120, PMID 19393038, PMID 11827942, PMID 12077321